A KEGG organism pathway
Organism: Herbaspirillum hiltneri (Prokaryotes > Bacteria > Betaproteobacteria > Herbaspirillum) (part 1 of 2)
Genes are placed on KEGG's reference pathway by orthology. The organism may not use every step.

## Reaction sequence 1
(1) Pyruvate <=> (S)-2-Acetolactate. (S)-2-Acetolactate + CO2 <=> 2 Pyruvate (R00226, EC 2.2.1.6). Catalysed by acetolactate synthase I/II/III large subunit: F506_13965, F506_19635, F506_20500; acetolactate synthase I/III small subunit: F506_13960.
(2) (S)-2-Acetolactate <=> 3-Hydroxy-3-methyl-2-oxobutanoic acid (R05071, EC 1.1.1.86). Catalysed by ketol-acid reductoisomerase: F506_05860, F506_13955.
(3) 3-Hydroxy-3-methyl-2-oxobutanoic acid <=> (R)-2,3-Dihydroxy-3-methylbutanoate. (R)-2,3-Dihydroxy-3-methylbutanoate + NADP+ <=> 3-Hydroxy-3-methyl-2-oxobutanoic acid + NADPH + H+ (R04440, EC 1.1.1.86). Catalysed by ketol-acid reductoisomerase: F506_05860, F506_13955.
Alternative to steps 2-3: (S)-2-Acetolactate => (R)-2,3-Dihydroxy-3-methylbutanoate. (R)-2,3-Dihydroxy-3-methylbutanoate + NADP+ <=> (S)-2-Acetolactate + NADPH + H+ (R04439, EC 1.1.1.86). Catalysed by ketol-acid reductoisomerase: F506_05860, F506_13955.
(4) (R)-2,3-Dihydroxy-3-methylbutanoate <=> 3-Methyl-2-oxobutanoic acid. (R)-2,3-Dihydroxy-3-methylbutanoate <=> 3-Methyl-2-oxobutanoic acid + H2O (R04441, EC 4.2.1.9). Catalysed by dihydroxy-acid dehydratase: F506_19745, F506_20880.
(5) 3-Methyl-2-oxobutanoic acid <=> L-Valine. L-Valine + 2-Oxoglutarate <=> 3-Methyl-2-oxobutanoic acid + L-Glutamate (R01214, EC 2.6.1.42). Catalysed by branched-chain amino acid aminotransferase: F506_06630, F506_12495.
(6) New starting compound: 2-Oxobutanoate <=> (S)-2-Aceto-2-hydroxybutanoate. Pyruvate + 2-Oxobutanoate <=> (S)-2-Aceto-2-hydroxybutanoate + CO2 (R08648, EC 2.2.1.6). Catalysed by acetolactate synthase I/II/III large subunit: F506_13965, F506_19635, F506_20500; acetolactate synthase I/III small subunit: F506_13960.
(7) (S)-2-Aceto-2-hydroxybutanoate <=> (R)-3-Hydroxy-3-methyl-2-oxopentanoate (R05069, EC 1.1.1.86). Catalysed by ketol-acid reductoisomerase: F506_05860, F506_13955.
(8) (R)-3-Hydroxy-3-methyl-2-oxopentanoate <=> (R)-2,3-Dihydroxy-3-methylpentanoate. (R)-2,3-Dihydroxy-3-methylpentanoate + NADP+ <=> (R)-3-Hydroxy-3-methyl-2-oxopentanoate + NADPH + H+ (R05068, EC 1.1.1.86). Catalysed by ketol-acid reductoisomerase: F506_05860, F506_13955.
(9) (R)-2,3-Dihydroxy-3-methylpentanoate <=> (S)-3-Methyl-2-oxopentanoic acid. (R)-2,3-Dihydroxy-3-methylpentanoate <=> (S)-3-Methyl-2-oxopentanoic acid + H2O (R05070, EC 4.2.1.9). Catalysed by dihydroxy-acid dehydratase: F506_19745, F506_20880.
(10) (S)-3-Methyl-2-oxopentanoic acid <=> L-Isoleucine. L-Isoleucine + 2-Oxoglutarate <=> (S)-3-Methyl-2-oxopentanoic acid + L-Glutamate (R02199, EC 2.6.1.42). Catalysed by branched-chain amino acid aminotransferase: F506_06630, F506_12495.

## Reaction sequence 2
(1) 5-Phospho-alpha-D-ribose 1-diphosphate <=> 1-(5-Phospho-D-ribosyl)-ATP. 1-(5-Phospho-D-ribosyl)-ATP + Diphosphate <=> ATP + 5-Phospho-alpha-D-ribose 1-diphosphate (R01071, EC 2.4.2.17). Catalysed by ATP phosphoribosyltransferase: hisG (F506_03550); ATP phosphoribosyltransferase regulatory subunit: hisZ (F506_10970).
(2) 1-(5-Phospho-D-ribosyl)-ATP <=> Phosphoribosyl-AMP. 1-(5-Phospho-D-ribosyl)-ATP + H2O <=> Phosphoribosyl-AMP + Diphosphate (R04035, EC 3.6.1.31). Catalysed by phosphoribosyl-ATP pyrophosphohydrolase: F506_03595.
(3) Phosphoribosyl-AMP <=> 5-(5-Phospho-D-ribosylaminoformimino)-1-(5-phosphoribosyl)-imidazole-4-carboxamide. Phosphoribosyl-AMP + H2O <=> 5-(5-Phospho-D-ribosylaminoformimino)-1-(5-phosphoribosyl)-imidazole-4-carboxamide (R04037, EC 3.5.4.19). Catalysed by phosphoribosyl-AMP cyclohydrolase: F506_03590.
(4) 5-(5-Phospho-D-ribosylaminoformimino)-1-(5-phosphoribosyl)-imidazole-4-carboxamide <=> N-(5'-Phospho-D-1'-ribulosylformimino)-5-amino-1-(5''-phospho-D-ribosyl)-4-imidazolecarboxamide (R04640, EC 5.3.1.16). Catalysed by phosphoribosylformimino-5-aminoimidazole carboxamide ribotide isomerase: F506_03580.
(5) N-(5'-Phospho-D-1'-ribulosylformimino)-5-amino-1-(5''-phospho-D-ribosyl)-4-imidazolecarboxamide <=> D-erythro-1-(Imidazol-4-yl)glycerol 3-phosphate. N-(5'-Phospho-D-1'-ribulosylformimino)-5-amino-1-(5''-phospho-D-ribosyl)-4-imidazolecarboxamide + L-Glutamine <=> D-erythro-1-(Imidazol-4-yl)glycerol 3-phosphate + 1-(5'-Phosphoribosyl)-5-amino-4-imidazolecarboxamide + L-Glutamate (R04558, EC 4.3.2.10). Catalysed by imidazole glycerol-phosphate synthase subunit HisF: F506_03585; imidazole glycerol-phosphate synthase subunit HisH: hisH (F506_03575).
(6) D-erythro-1-(Imidazol-4-yl)glycerol 3-phosphate <=> 3-(Imidazol-4-yl)-2-oxopropyl phosphate. D-erythro-1-(Imidazol-4-yl)glycerol 3-phosphate <=> 3-(Imidazol-4-yl)-2-oxopropyl phosphate + H2O (R03457, EC 4.2.1.19). Catalysed by imidazoleglycerol-phosphate dehydratase: F506_03570.
(7) 3-(Imidazol-4-yl)-2-oxopropyl phosphate <=> L-Histidinol phosphate. L-Histidinol phosphate + 2-Oxoglutarate <=> 3-(Imidazol-4-yl)-2-oxopropyl phosphate + L-Glutamate (R03243, EC 2.6.1.9). Catalysed by histidinol-phosphate aminotransferase: F506_03565, F506_19275, F506_21050.
(8) L-Histidinol phosphate <=> L-Histidinol. L-Histidinol phosphate + H2O <=> L-Histidinol + Orthophosphate (R03013, EC 3.1.3.15). Catalysed by histidinol-phosphatase: F506_11440; histidinol-phosphatase: F506_06455.
(9) L-Histidinol <=> L-Histidinal. L-Histidinol + NAD+ <=> L-Histidinal + NADH + H+ (R03012, EC 1.1.1.23). Catalysed by histidinol dehydrogenase: F506_03555.
(10) L-Histidinal <=> L-Histidine. L-Histidinal + H2O + NAD+ <=> L-Histidine + NADH + H+ (R01163, EC 1.1.1.23). Catalysed by histidinol dehydrogenase: F506_03555.

## Reaction sequence 3
(1) L-Glutamate <=> L-Glutamyl-tRNA(Glu). tRNA(Glu) + L-Glutamate + ATP <=> L-Glutamyl-tRNA(Glu) + Diphosphate + AMP (R05578, EC 6.1.1.17). Catalysed by glutamyl-tRNA synthetase: F506_14965.
(2) L-Glutamyl-tRNA(Glu) <=> (S)-4-Amino-5-oxopentanoate. L-Glutamyl-tRNA(Glu) + NADPH + H+ <=> (S)-4-Amino-5-oxopentanoate + tRNA(Glu) + NADP+ (R04109, EC 1.2.1.70). Catalysed by glutamyl-tRNA reductase: F506_03040.
(3) (S)-4-Amino-5-oxopentanoate <=> 5-Aminolevulinate. 5-Aminolevulinate <=> (S)-4-Amino-5-oxopentanoate (R02272, EC 5.4.3.8). Catalysed by glutamate-1-semialdehyde 2,1-aminomutase: F506_02230.
(4) 5-Aminolevulinate <=> Porphobilinogen. 2 5-Aminolevulinate <=> Porphobilinogen + 2 H2O (R00036, EC 4.2.1.24). Catalysed by porphobilinogen synthase: F506_21485.
(5) Porphobilinogen <=> Hydroxymethylbilane. 4 Porphobilinogen + H2O <=> Hydroxymethylbilane + 4 Ammonia (R00084, EC 2.5.1.61). Catalysed by hydroxymethylbilane synthase: F506_09175.
(6) Hydroxymethylbilane <=> Uroporphyrinogen III. Hydroxymethylbilane <=> Uroporphyrinogen III + H2O (R03165, EC 4.2.1.75). Catalysed by uroporphyrinogen-III synthase: F506_09180.
(7) Uroporphyrinogen III <=> Coproporphyrinogen III. Uroporphyrinogen III <=> Coproporphyrinogen III + 4 CO2 (R03197, EC 4.1.1.37). Catalysed by uroporphyrinogen decarboxylase: F506_03800.
(8) Coproporphyrinogen III <=> Protoporphyrinogen IX. Coproporphyrinogen III + Oxygen <=> Protoporphyrinogen IX + 2 CO2 + 2 H2O (R03220, EC 1.3.3.3). Catalysed by coproporphyrinogen III oxidase: F506_07495. Alternatively: Coproporphyrinogen III + 2 S-Adenosyl-L-methionine <=> Protoporphyrinogen IX + 2 CO2 + 2 L-Methionine + 2 5'-Deoxyadenosine (R06895, EC 1.3.98.3). Catalysed by oxygen-independent coproporphyrinogen III oxidase: F506_12710.
(9) Protoporphyrinogen IX => Protoporphyrin. Protoporphyrinogen IX + 3 Acceptor <=> Protoporphyrin + 3 Reduced acceptor (R12605, EC 1.3.99.-). Catalysed by protoporphyrinogen IX oxidase: F506_06240, F506_11420.
(10) Protoporphyrin <=> Heme. Protoporphyrin + Fe2+ <=> Heme + 2 H+ (R00310, EC 4.98.1.1). Catalysed by protoporphyrin/coproporphyrin ferrochelatase: F506_06350.

## Reaction sequence 4
(1) GTP <=> 2,5-Diamino-6-(5-phospho-D-ribosylamino)pyrimidin-4(3H)-one. GTP + 4 H2O <=> Formate + 2,5-Diamino-6-(5-phospho-D-ribosylamino)pyrimidin-4(3H)-one + 2 Orthophosphate (R00425, EC 3.5.4.25). Catalysed by GTP cyclohydrolase II: F506_22090; 3,4-dihydroxy 2-butanone 4-phosphate synthase / GTP cyclohydrolase II: F506_05770.
(2) 2,5-Diamino-6-(5-phospho-D-ribosylamino)pyrimidin-4(3H)-one <=> 5-Amino-6-(5'-phosphoribosylamino)uracil. 2,5-Diamino-6-(5-phospho-D-ribosylamino)pyrimidin-4(3H)-one + H2O <=> 5-Amino-6-(5'-phosphoribosylamino)uracil + Ammonia (R03459, EC 3.5.4.26). Catalysed by diaminohydroxyphosphoribosylaminopyrimidine deaminase / 5-amino-6-(5-phosphoribosylamino)uracil reductase: F506_05425.
(3) 5-Amino-6-(5'-phosphoribosylamino)uracil <=> 5-Amino-6-(5'-phospho-D-ribitylamino)uracil. 5-Amino-6-(5'-phospho-D-ribitylamino)uracil + NADP+ <=> 5-Amino-6-(5'-phosphoribosylamino)uracil + NADPH + H+ (R03458, EC 1.1.1.193). Catalysed by diaminohydroxyphosphoribosylaminopyrimidine deaminase / 5-amino-6-(5-phosphoribosylamino)uracil reductase: F506_05425.
(4) 5-Amino-6-(5'-phospho-D-ribitylamino)uracil <=> 5-Amino-6-(1-D-ribitylamino)uracil. 5-Amino-6-(5'-phospho-D-ribitylamino)uracil + H2O <=> 5-Amino-6-(1-D-ribitylamino)uracil + Orthophosphate (R07280, EC 3.1.3.104). Catalysed by FMN hydrolase / 5-amino-6-(5-phospho-D-ribitylamino)uracil phosphatase: F506_06335.
(5) New starting compound: D-Ribulose 5-phosphate <=> L-3,4-Dihydroxybutan-2-one 4-phosphate. D-Ribulose 5-phosphate <=> L-3,4-Dihydroxybutan-2-one 4-phosphate + Formate (R07281, EC 4.1.99.12). Catalysed by 3,4-dihydroxy 2-butanone 4-phosphate synthase / GTP cyclohydrolase II: F506_05770.
(6) 5-Amino-6-(1-D-ribitylamino)uracil + L-3,4-Dihydroxybutan-2-one 4-phosphate <=> 6,7-Dimethyl-8-(D-ribityl)lumazine. 5-Amino-6-(1-D-ribitylamino)uracil + L-3,4-Dihydroxybutan-2-one 4-phosphate <=> 6,7-Dimethyl-8-(D-ribityl)lumazine + 2 H2O + Orthophosphate (R04457, EC 2.5.1.78). Catalysed by 6,7-dimethyl-8-ribityllumazine synthase: F506_05775, F506_09075.
(7) 6,7-Dimethyl-8-(D-ribityl)lumazine <=> Riboflavin. 2 6,7-Dimethyl-8-(D-ribityl)lumazine <=> Riboflavin + 5-Amino-6-(1-D-ribitylamino)uracil (R00066, EC 2.5.1.9). Catalysed by riboflavin synthase: F506_05420.
(8) Riboflavin <=> FMN. ATP + Riboflavin <=> ADP + FMN (R00549, EC 2.7.1.26). Catalysed by riboflavin kinase / FMN adenylyltransferase: F506_18740.
(9) FMN <=> FAD. ATP + FMN <=> Diphosphate + FAD (R00161, EC 2.7.7.2). Catalysed by riboflavin kinase / FMN adenylyltransferase: F506_18740.

## Reaction sequence 5
(1) Chorismate <=> 4-Hydroxybenzoate. 4-Hydroxybenzoate + Pyruvate <=> Chorismate (R01302, EC 4.1.3.40). Catalysed by chorismate lyase: F506_00820.
(2) 4-Hydroxybenzoate + all-trans-Polyprenyl diphosphate <=> 4-Hydroxy-3-polyprenylbenzoate. all-trans-Polyprenyl diphosphate + 4-Hydroxybenzoate <=> 4-Hydroxy-3-polyprenylbenzoate + Diphosphate (R05000, EC 2.5.1.39). Catalysed by 4-hydroxybenzoate polyprenyltransferase: F506_05895.
(3) 4-Hydroxy-3-polyprenylbenzoate <=> 2-Polyprenylphenol. 2-Polyprenylphenol + CO2 <=> 4-Hydroxy-3-polyprenylbenzoate (R04985, EC 4.1.1.98). Catalysed by 4-hydroxy-3-polyprenylbenzoate decarboxylase: F506_05795; flavin prenyltransferase: F506_01575.
(4) 2-Polyprenylphenol <=> 2-Polyprenyl-6-hydroxyphenol. 2-Polyprenylphenol + NADPH + H+ + Oxygen <=> 2-Polyprenyl-6-hydroxyphenol + NADP+ + H2O (R08768, EC 1.14.13.240). Catalysed by 2-polyprenylphenol 6-hydroxylase: F506_03215.
(5) 2-Polyprenyl-6-hydroxyphenol <=> 2-Polyprenyl-6-methoxyphenol. 2-Polyprenyl-6-hydroxyphenol + S-Adenosyl-L-methionine <=> 2-Polyprenyl-6-methoxyphenol + S-Adenosyl-L-homocysteine (R08769, EC 2.1.1.222). Catalysed by 2-polyprenyl-6-hydroxyphenyl methylase / 3-demethylubiquinone-9 3-methyltransferase: F506_21080.
(6) 2-Polyprenyl-6-methoxyphenol <=> 2-Methoxy-6-all-trans-polyprenyl-1,4-benzoquinol. 2-Polyprenyl-6-methoxyphenol + Oxygen <=> 2-Methoxy-6-all-trans-polyprenyl-1,4-benzoquinol + H2O (R12658, EC 1.14.13.-). Catalysed by 2-octaprenyl-6-methoxyphenol hydroxylase: F506_06800.
(7) 2-Methoxy-6-all-trans-polyprenyl-1,4-benzoquinol <=> 5-Methoxy-2-methyl-3-(all-trans-polyprenyl)benzene-1,4-diol. S-Adenosyl-L-methionine + 2-Methoxy-6-all-trans-polyprenyl-1,4-benzoquinol <=> S-Adenosyl-L-homocysteine + 5-Methoxy-2-methyl-3-(all-trans-polyprenyl)benzene-1,4-diol (R09737, EC 2.1.1.201). Catalysed by demethylmenaquinone methyltransferase / 2-methoxy-6-polyprenyl-1,4-benzoquinol methylase: F506_01890.
(8) 5-Methoxy-2-methyl-3-(all-trans-polyprenyl)benzene-1,4-diol <=> 3-Demethylubiquinol. 5-Methoxy-2-methyl-3-(all-trans-polyprenyl)benzene-1,4-diol + Reduced acceptor + Oxygen <=> 3-Demethylubiquinol + Acceptor + H2O (R12067, EC 1.14.99.60). Catalysed by 3-demethoxyubiquinol 3-hydroxylase: F506_02190.
(9) 3-Demethylubiquinol <=> Ubiquinol. S-Adenosyl-L-methionine + 3-Demethylubiquinol <=> S-Adenosyl-L-homocysteine + Ubiquinol (R12657, EC 2.1.1.64). Catalysed by 2-polyprenyl-6-hydroxyphenyl methylase / 3-demethylubiquinone-9 3-methyltransferase: F506_21080.

## Reaction sequence 6
(1) Phosphoenolpyruvate + D-Erythrose 4-phosphate <=> 2-Dehydro-3-deoxy-D-arabino-heptonate 7-phosphate. Phosphoenolpyruvate + D-Erythrose 4-phosphate + H2O <=> 2-Dehydro-3-deoxy-D-arabino-heptonate 7-phosphate + Orthophosphate (R01826, EC 2.5.1.54). Catalysed by 3-deoxy-7-phosphoheptulonate synthase: F506_18605.
(2) 2-Dehydro-3-deoxy-D-arabino-heptonate 7-phosphate <=> 3-Dehydroquinate. 2-Dehydro-3-deoxy-D-arabino-heptonate 7-phosphate <=> 3-Dehydroquinate + Orthophosphate (R03083, EC 4.2.3.4). Catalysed by shikimate kinase / 3-dehydroquinate synthase: F506_03250.
(3) 3-Dehydroquinate <=> 3-Dehydroshikimate. 3-Dehydroquinate <=> 3-Dehydroshikimate + H2O (R03084, EC 4.2.1.10). Catalysed by 3-dehydroquinate dehydratase II: F506_00795.
(4) 3-Dehydroshikimate <=> Shikimate. Shikimate + NADP+ <=> 3-Dehydroshikimate + NADPH + H+ (R02413, EC 1.1.1.25). Catalysed by shikimate dehydrogenase: aroE (F506_00835).
(5) Shikimate <=> Shikimate 3-phosphate. ATP + Shikimate <=> ADP + Shikimate 3-phosphate (R02412, EC 2.7.1.71). Catalysed by shikimate kinase / 3-dehydroquinate synthase: F506_03250.
(6) Shikimate 3-phosphate <=> 5-O-(1-Carboxyvinyl)-3-phosphoshikimate. Phosphoenolpyruvate + Shikimate 3-phosphate <=> Orthophosphate + 5-O-(1-Carboxyvinyl)-3-phosphoshikimate (R03460, EC 2.5.1.19). Catalysed by 3-phosphoshikimate 1-carboxyvinyltransferase: F506_21040.
(7) 5-O-(1-Carboxyvinyl)-3-phosphoshikimate <=> Chorismate. 5-O-(1-Carboxyvinyl)-3-phosphoshikimate <=> Chorismate + Orthophosphate (R01714, EC 4.2.3.5). Catalysed by chorismate synthase: F506_08610.

## Reaction sequence 7
(1) Chorismate <=> Anthranilate. Chorismate + Ammonia <=> Anthranilate + Pyruvate + H2O (R00985, EC 4.1.3.27). Catalysed by anthranilate synthase component I: F506_01945; anthranilate synthase component II: F506_01940. Alternatively: Chorismate + L-Glutamine <=> Anthranilate + Pyruvate + L-Glutamate (R00986, EC 4.1.3.27). Catalysed by anthranilate synthase component I: F506_01945; anthranilate synthase component II: F506_01940.
(2) Anthranilate <=> N-(5-Phospho-D-ribosyl)anthranilate. N-(5-Phospho-D-ribosyl)anthranilate + Diphosphate <=> Anthranilate + 5-Phospho-alpha-D-ribose 1-diphosphate (R01073, EC 2.4.2.18). Catalysed by anthranilate phosphoribosyltransferase: trpD (F506_01935).
(3) N-(5-Phospho-D-ribosyl)anthranilate <=> 1-(2-Carboxyphenylamino)-1-deoxy-D-ribulose 5-phosphate (R03509, EC 5.3.1.24). Catalysed by phosphoribosylanthranilate isomerase: F506_08655.
(4) 1-(2-Carboxyphenylamino)-1-deoxy-D-ribulose 5-phosphate <=> Indoleglycerol phosphate. 1-(2-Carboxyphenylamino)-1-deoxy-D-ribulose 5-phosphate <=> Indoleglycerol phosphate + CO2 + H2O (R03508, EC 4.1.1.48). Catalysed by indole-3-glycerol phosphate synthase: trpC (F506_01925).
(5) Indoleglycerol phosphate <=> L-Tryptophan. L-Serine + Indoleglycerol phosphate <=> L-Tryptophan + D-Glyceraldehyde 3-phosphate + H2O (R02722, EC 4.2.1.20). Catalysed by tryptophan synthase alpha chain: F506_08665; tryptophan synthase beta chain: F506_08660.

## Reaction sequence 8
(1) Acetyl-CoA + Oxaloacetate <=> Citrate. Citrate + CoA <=> Acetyl-CoA + H2O + Oxaloacetate (R00351, EC 2.3.3.1, 2.3.3.5). Catalysed by citrate synthase: gltA (F506_10830), F506_14685; 2-methylcitrate synthase: F506_15215.
(2) Citrate <=> cis-Aconitate. Citrate <=> cis-Aconitate + H2O (R01325, EC 4.2.1.3). Catalysed by aconitate hydratase A / 2-methylisocitrate dehydratase: acnA (F506_10780).
(3) cis-Aconitate <=> Isocitrate. Isocitrate <=> cis-Aconitate + H2O (R01900, EC 4.2.1.3). Catalysed by aconitate hydratase A / 2-methylisocitrate dehydratase: acnA.
(4) Isocitrate <=> Glyoxylate. Isocitrate <=> Succinate + Glyoxylate (R00479, EC 4.1.3.1). Catalysed by isocitrate/methylisocitrate lyase: F506_16330.
(5) Acetyl-CoA + Glyoxylate <=> (S)-Malate. (S)-Malate + CoA <=> Acetyl-CoA + H2O + Glyoxylate (R00472, EC 2.3.3.9). Catalysed by malate synthase: F506_10560.
(6) (S)-Malate <=> Oxaloacetate. (S)-Malate + NAD+ <=> Oxaloacetate + NADH + H+ (R00342, EC 1.1.1.37). Catalysed by malate dehydrogenase: F506_10795.

## Reaction sequence 9
(1) L-Aspartate <=> 4-Phospho-L-aspartate. ATP + L-Aspartate <=> ADP + 4-Phospho-L-aspartate (R00480, EC 2.7.2.4). Catalysed by aspartate kinase: F506_11490.
(2) 4-Phospho-L-aspartate <=> L-Aspartate 4-semialdehyde. L-Aspartate 4-semialdehyde + Orthophosphate + NADP+ <=> 4-Phospho-L-aspartate + NADPH + H+ (R02291, EC 1.2.1.11). Catalysed by aspartate-semialdehyde dehydrogenase: F506_08640.
(3) L-Aspartate 4-semialdehyde <=> L-Homoserine. L-Homoserine + NAD+ <=> L-Aspartate 4-semialdehyde + NADH + H+ (R01773, EC 1.1.1.3). Catalysed by homoserine dehydrogenase: F506_10505. Alternatively: L-Homoserine + NADP+ <=> L-Aspartate 4-semialdehyde + NADPH + H+ (R01775, EC 1.1.1.3). Catalysed by homoserine dehydrogenase: F506_10505.
(4) L-Homoserine <=> O-Phospho-L-homoserine. ATP + L-Homoserine <=> ADP + O-Phospho-L-homoserine (R01771, EC 2.7.1.39). Catalysed by homoserine kinase type II: F506_01085.
(5) O-Phospho-L-homoserine <=> L-Threonine. O-Phospho-L-homoserine + H2O <=> L-Threonine + Orthophosphate (R01466, EC 4.2.3.1). Catalysed by threonine synthase: F506_10545.

## Reaction sequence 10
(1) L-Valine <=> 3-Methyl-2-oxobutanoic acid. Reaction R01214 (F506_06630, F506_12495), as in step 5 of reaction sequence 1.
(2) 3-Methyl-2-oxobutanoic acid <=> 2-Dehydropantoate. 5,10-Methylenetetrahydrofolate + 3-Methyl-2-oxobutanoic acid + H2O <=> Tetrahydrofolate + 2-Dehydropantoate (R01226, EC 2.1.2.11). Catalysed by 3-methyl-2-oxobutanoate hydroxymethyltransferase: panB (F506_06375).
(3) 2-Dehydropantoate <=> (R)-Pantoate. (R)-Pantoate + NADP+ <=> 2-Dehydropantoate + NADPH + H+ (R02472, EC 1.1.1.169). Catalysed by 2-dehydropantoate 2-reductase: F506_04605.
(4) New starting compound: L-Aspartate <=> beta-Alanine. L-Aspartate <=> beta-Alanine + CO2 (R00489, EC 4.1.1.11). Catalysed by aspartate 1-decarboxylase: F506_06780.
(5) (R)-Pantoate + beta-Alanine <=> Pantothenate. ATP + (R)-Pantoate + beta-Alanine <=> AMP + Diphosphate + Pantothenate (R02473, EC 6.3.2.1). Catalysed by pantoate--beta-alanine ligase: F506_15030.

## Reaction sequence 11
(1) 3-Methyl-2-oxobutanoic acid + Acetyl-CoA <=> alpha-Isopropylmalate. alpha-Isopropylmalate + CoA <=> Acetyl-CoA + 3-Methyl-2-oxobutanoic acid + H2O (R01213, EC 2.3.3.13). Catalysed by 2-isopropylmalate synthase: F506_14100, F506_18495.
(2) alpha-Isopropylmalate <=> (2R,3S)-3-Isopropylmalate. alpha-Isopropylmalate <=> 2-Isopropylmaleate + H2O (R03968, EC 4.2.1.33). Catalysed by 3-isopropylmalate/(R)-2-methylmalate dehydratase large subunit: F506_01545, F506_07460, F506_08620, F506_17285, F506_20695; 3-isopropylmalate/(R)-2-methylmalate dehydratase small subunit: F506_01550, F506_07455, F506_08630, F506_17290, F506_20690. Then: (2R,3S)-3-Isopropylmalate <=> 2-Isopropylmaleate + H2O (R04001, EC 4.2.1.33). Catalysed by 3-isopropylmalate/(R)-2-methylmalate dehydratase large subunit: F506_01545, F506_07460, F506_08620, F506_17285, F506_20695; 3-isopropylmalate/(R)-2-methylmalate dehydratase small subunit: F506_01550, F506_07455, F506_08630, F506_17290, F506_20690.
(3) (2R,3S)-3-Isopropylmalate => 4-Methyl-2-oxopentanoate. (2R,3S)-3-Isopropylmalate + NAD+ <=> (2S)-2-Isopropyl-3-oxosuccinate + NADH + H+ (R04426, EC 1.1.1.85). Catalysed by 3-isopropylmalate dehydrogenase: F506_08635. Then: 4-Methyl-2-oxopentanoate + CO2 <=> (2S)-2-Isopropyl-3-oxosuccinate (R01652). Non-enzymatic.

## Reaction sequence 12
(1) D-Glucose 1-phosphate <=> dTDP-glucose. dTTP + D-Glucose 1-phosphate <=> Diphosphate + dTDP-glucose (R02328, EC 2.7.7.24). Catalysed by glucose-1-phosphate thymidylyltransferase: F506_01195, F506_19970.
(2) dTDP-glucose <=> dTDP-4-oxo-6-deoxy-D-glucose. dTDP-glucose <=> dTDP-4-oxo-6-deoxy-D-glucose + H2O (R06513, EC 4.2.1.46). Catalysed by dTDP-glucose 4,6-dehydratase: F506_01190, F506_19965.
(3) dTDP-4-oxo-6-deoxy-D-glucose <=> dTDP-4-dehydro-beta-L-rhamnose (R06514, EC 5.1.3.13). Catalysed by dTDP-4-dehydrorhamnose 3,5-epimerase: F506_19975, F506_19995.
(4) dTDP-4-dehydro-beta-L-rhamnose <=> dTDP-L-rhamnose. dTDP-L-rhamnose + NADP+ <=> dTDP-4-dehydro-beta-L-rhamnose + NADPH + H+ (R02777, EC 1.1.1.133). Catalysed by dTDP-4-dehydrorhamnose reductase: F506_19980.

## Reaction sequence 13
(1) Chorismate <=> Prephenate (R01715, EC 5.4.99.5). Catalysed by chorismate mutase: F506_14285; chorismate mutase / prephenate dehydratase: F506_21055.
(2) Prephenate <=> Phenylpyruvate. Prephenate <=> Phenylpyruvate + H2O + CO2 (R01373, EC 4.2.1.51, 4.2.1.91). Catalysed by cyclohexadienyl dehydratase: F506_03795; chorismate mutase / prephenate dehydratase: F506_21055.
(3) Phenylpyruvate <=> L-Phenylalanine. L-Phenylalanine + 2-Oxoglutarate <=> Phenylpyruvate + L-Glutamate (R00694, EC 2.6.1.57, 2.6.1.9). Catalysed by histidinol-phosphate aminotransferase: F506_03565, F506_19275, F506_21050; aromatic-amino-acid transaminase: F506_10105.

## Reaction sequence 14 (genes listed for only part of it)
(1) D-Glyceraldehyde 3-phosphate + Pyruvate <=> 1-Deoxy-D-xylulose 5-phosphate. Pyruvate + D-Glyceraldehyde 3-phosphate <=> 1-Deoxy-D-xylulose 5-phosphate + CO2 (R05636, EC 2.2.1.7). Catalysed by 1-deoxy-D-xylulose-5-phosphate synthase: F506_02305.
(2) 1-Deoxy-D-xylulose 5-phosphate <=> 2-C-Methyl-D-erythritol 4-phosphate. 2-C-Methyl-D-erythritol 4-phosphate + NADP+ <=> 1-Deoxy-D-xylulose 5-phosphate + NADPH + H+ (R05688, EC 1.1.1.267). Catalysed by 1-deoxy-D-xylulose-5-phosphate reductoisomerase: F506_11700.
(3) 2-C-Methyl-D-erythritol 4-phosphate <=> 4-(Cytidine 5'-diphospho)-2-C-methyl-D-erythritol. 2-C-Methyl-D-erythritol 4-phosphate + CTP <=> 4-(Cytidine 5'-diphospho)-2-C-methyl-D-erythritol + Diphosphate (R05633, EC 2.7.7.60). Catalysed by 2-C-methyl-D-erythritol 4-phosphate cytidylyltransferase: F506_10575.
(4) 4-(Cytidine 5'-diphospho)-2-C-methyl-D-erythritol <=> 2-Phospho-4-(cytidine 5'-diphospho)-2-C-methyl-D-erythritol. 4-(Cytidine 5'-diphospho)-2-C-methyl-D-erythritol + ATP <=> 2-Phospho-4-(cytidine 5'-diphospho)-2-C-methyl-D-erythritol + ADP (R05634, EC 2.7.1.148). Catalysed by 4-diphosphocytidyl-2-C-methyl-D-erythritol kinase: ipk (F506_01810).
(5) 2-Phospho-4-(cytidine 5'-diphospho)-2-C-methyl-D-erythritol <=> 2-C-Methyl-D-erythritol 2,4-cyclodiphosphate. 2-Phospho-4-(cytidine 5'-diphospho)-2-C-methyl-D-erythritol <=> 2-C-Methyl-D-erythritol 2,4-cyclodiphosphate + CMP (R05637, EC 4.6.1.12). Catalysed by 2-C-methyl-D-erythritol 2,4-cyclodiphosphate synthase: F506_10570.
(6) 2-C-Methyl-D-erythritol 2,4-cyclodiphosphate <=> 1-Hydroxy-2-methyl-2-butenyl 4-diphosphate. 2-C-Methyl-D-erythritol 2,4-cyclodiphosphate + 2 Reduced ferredoxin <=> 1-Hydroxy-2-methyl-2-butenyl 4-diphosphate + H2O + 2 Oxidized ferredoxin (R08689, EC 1.17.7.1). Catalysed by (E)-4-hydroxy-3-methylbut-2-enyl-diphosphate synthase: ispG (F506_10925). Alternatively: 1-Hydroxy-2-methyl-2-butenyl 4-diphosphate + H2O + Oxidized flavodoxin <=> 2-C-Methyl-D-erythritol 2,4-cyclodiphosphate + Reduced flavodoxin (R10859, EC 1.17.7.3). Catalysed by (E)-4-hydroxy-3-methylbut-2-enyl-diphosphate synthase: ispG.
(7) 1-Hydroxy-2-methyl-2-butenyl 4-diphosphate <=> Isopentenyl diphosphate. 1-Hydroxy-2-methyl-2-butenyl 4-diphosphate + 2 Reduced ferredoxin + 2 H+ <=> Isopentenyl diphosphate + 2 Oxidized ferredoxin + H2O (R05884, EC 1.17.7.4). Catalysed by 4-hydroxy-3-methylbut-2-en-1-yl diphosphate reductase: ispH (F506_08960).
(8) Isopentenyl diphosphate <=> Dimethylallyl diphosphate. Reaction R01123. No gene is listed for this step.

## Reaction sequence 15 (genes listed for only part of it)
(1) L-Aspartate <=> 4-Phospho-L-aspartate. Reaction R00480 (F506_11490), as in step 1 of reaction sequence 9.
(2) 4-Phospho-L-aspartate <=> L-Aspartate 4-semialdehyde. Reaction R02291 (F506_08640), as in step 2 of reaction sequence 9.
(3) L-Aspartate 4-semialdehyde <=> (2S,4S)-4-Hydroxy-2,3,4,5-tetrahydrodipicolinate. L-Aspartate 4-semialdehyde + Pyruvate <=> (2S,4S)-4-Hydroxy-2,3,4,5-tetrahydrodipicolinate + H2O (R10147, EC 4.3.3.7). Catalysed by 4-hydroxy-tetrahydrodipicolinate synthase: F506_08740, F506_19430.
(4) (2S,4S)-4-Hydroxy-2,3,4,5-tetrahydrodipicolinate <=> 2,3,4,5-Tetrahydrodipicolinate. 2,3,4,5-Tetrahydrodipicolinate + NAD+ + H2O <=> (2S,4S)-4-Hydroxy-2,3,4,5-tetrahydrodipicolinate + NADH + H+ (R04198, EC 1.17.1.8). Catalysed by 4-hydroxy-tetrahydrodipicolinate reductase: F506_06315. Alternatively: 2,3,4,5-Tetrahydrodipicolinate + NADP+ + H2O <=> (2S,4S)-4-Hydroxy-2,3,4,5-tetrahydrodipicolinate + NADPH + H+ (R04199, EC 1.17.1.8). Catalysed by 4-hydroxy-tetrahydrodipicolinate reductase: F506_06315.
(5) 2,3,4,5-Tetrahydrodipicolinate <=> LL-2,6-Diaminoheptanedioate. Reaction R07613. No gene is listed for this step.
(6) LL-2,6-Diaminoheptanedioate <=> meso-2,6-Diaminoheptanedioate. Reaction R02735. No gene is listed for this step.
(7) meso-2,6-Diaminoheptanedioate <=> L-Lysine. meso-2,6-Diaminoheptanedioate <=> L-Lysine + CO2 (R00451, EC 4.1.1.20). Catalysed by diaminopimelate decarboxylase: F506_00290, F506_16830.

## Reaction sequence 16 (genes listed for only part of it)
(1) D-Glucose 1-phosphate <=> ADP-glucose. Reaction R00948. No gene is listed for this step.
(2) ADP-glucose <=> Amylose. ADP-glucose + Amylose <=> ADP + Amylose (R02421, EC 2.4.1.21). Catalysed by starch synthase: F506_13215.
(3) Amylose <=> Starch (R02110, EC 2.4.1.18). Catalysed by 1,4-alpha-glucan branching enzyme: F506_13200.
(4) Starch <=> Maltodextrin. Starch + n H2O <=> (n+1) Maltodextrin (R11261, EC 3.2.1.68). Catalysed by isoamylase: F506_13195.
(5) Maltodextrin <=> 1-alpha-D-[(1->4)-alpha-D-Glucosyl](n-1)-alpha-D-glucopyranoside (R01824, EC 5.4.99.15). Catalysed by (1->4)-alpha-D-glucan 1-alpha-D-glucosylmutase: F506_13180.
(6) 1-alpha-D-[(1->4)-alpha-D-Glucosyl](n-1)-alpha-D-glucopyranoside <=> alpha,alpha-Trehalose. 1-alpha-D-[(1->4)-alpha-D-Glucosyl](n-1)-alpha-D-glucopyranoside + H2O <=> alpha,alpha-Trehalose + Maltodextrin (R11256, EC 3.2.1.141). Catalysed by maltooligosyltrehalose trehalohydrolase: F506_13190.

## Reaction sequence 17 (genes listed for only part of it)
(1) Ammonia <=> L-Glutamine. ATP + L-Glutamate + Ammonia <=> ADP + Orthophosphate + L-Glutamine (R00253, EC 6.3.1.2). Catalysed by glutamine synthetase: glnA (F506_15250).
(2) L-Glutamine <=> Carbamoyl phosphate. 2 ATP + L-Glutamine + HCO3- + H2O <=> 2 ADP + Orthophosphate + L-Glutamate + Carbamoyl phosphate (R00575, EC 6.3.5.5). Catalysed by carbamoyl-phosphate synthase large subunit: carB (F506_18885); carbamoyl-phosphate synthase small subunit: F506_18890.
(3) Carbamoyl phosphate <=> L-Citrulline. Carbamoyl phosphate + L-Ornithine <=> Orthophosphate + L-Citrulline (R01398, EC 2.1.3.3). Catalysed by ornithine carbamoyltransferase: F506_18570.
(4) L-Citrulline <=> N-(L-Arginino)succinate. ATP + L-Citrulline + L-Aspartate <=> AMP + Diphosphate + N-(L-Arginino)succinate (R01954, EC 6.3.4.5). Catalysed by argininosuccinate synthase: F506_18580.
(5) N-(L-Arginino)succinate <=> L-Arginine. N-(L-Arginino)succinate <=> Fumarate + L-Arginine (R01086, EC 4.3.2.1). Catalysed by argininosuccinate lyase: F506_06025, F506_09145.
(6) L-Arginine <=> CO2 + Ammonia. Reaction R13308. No gene is listed for this step.

## Reaction sequence 18 (genes listed for only part of it)
(1) Dimethylallyl diphosphate + Isopentenyl diphosphate <=> Geranyl diphosphate. Dimethylallyl diphosphate + Isopentenyl diphosphate <=> Diphosphate + Geranyl diphosphate (R01658, EC 2.5.1.1). Catalysed by farnesyl diphosphate synthase: F506_02300.
(2) Geranyl diphosphate + Isopentenyl diphosphate <=> trans,trans-Farnesyl diphosphate. Geranyl diphosphate + Isopentenyl diphosphate <=> Diphosphate + trans,trans-Farnesyl diphosphate (R02003, EC 2.5.1.10). Catalysed by farnesyl diphosphate synthase: F506_02300.
(3) trans,trans-Farnesyl diphosphate + Isopentenyl diphosphate <=> Geranylgeranyl diphosphate. Reaction R02061. No gene is listed for this step.

## Further reactions
3-Oxo-OPC8-CoA <=> OPC6-CoA. OPC6-CoA + Acetyl-CoA <=> CoA + 3-Oxo-OPC8-CoA (R07891, EC 2.3.1.16). Catalysed by acetyl-CoA acyltransferase: F506_20550.
3-Oxo-OPC6-CoA <=> OPC4-CoA. OPC4-CoA + Acetyl-CoA <=> CoA + 3-Oxo-OPC6-CoA (R07895, EC 2.3.1.16). Catalysed by acetyl-CoA acyltransferase: F506_20550.
3-Oxo-OPC4-CoA <=> (+)-7-Isojasmonic acid CoA. (+)-7-Isojasmonic acid CoA + Acetyl-CoA <=> CoA + 3-Oxo-OPC4-CoA (R07899, EC 2.3.1.16). Catalysed by acetyl-CoA acyltransferase: F506_20550.
Geranylgeranyl diphosphate <=> Prephytoene diphosphate. 2 Geranylgeranyl diphosphate <=> Diphosphate + Prephytoene diphosphate (R02065, EC 2.5.1.32). Catalysed by 15-cis-phytoene synthase: F506_12050.
Prephytoene diphosphate <=> 15-cis-Phytoene. Prephytoene diphosphate <=> Diphosphate + 15-cis-Phytoene (R04218, EC 2.5.1.32). Catalysed by 15-cis-phytoene synthase: F506_12050.
Acetyl-CoA <=> Acetoacetyl-CoA. 2 Acetyl-CoA <=> CoA + Acetoacetyl-CoA (R00238, EC 2.3.1.16, 2.3.1.9). Catalysed by acetyl-CoA C-acetyltransferase: F506_02355, F506_04330, F506_17595, F506_20580; acetyl-CoA acyltransferase: F506_20550.
(S)-3-Hydroxy-3-methylglutaryl-CoA <=> (R)-Mevalonate. (R)-Mevalonate + CoA + 2 NAD+ <=> (S)-3-Hydroxy-3-methylglutaryl-CoA + 2 NADH + 2 H+ (R02081, EC 1.1.1.88). Catalysed by hydroxymethylglutaryl-CoA reductase: F506_16455.
trans-Anhydromevalonate 5-phosphate <=> Isopentenyl phosphate. trans-Anhydromevalonate 5-phosphate <=> Isopentenyl phosphate + CO2 (R12895, EC 4.1.1.126). Catalysed by flavin prenyltransferase: F506_01575.
2-Phosphoglycolate <=> Glycolate. 2-Phosphoglycolate + H2O <=> Glycolate + Orthophosphate (R01334, EC 3.1.3.18). Catalysed by phosphoglycolate phosphatase: F506_01950.
Glycolate + Oxygen <=> Glyoxylate + Hydrogen peroxide (R00475, EC 1.1.3.15). Catalysed by glycolate dehydrogenase FAD-linked subunit: F506_02325; glycolate dehydrogenase FAD-binding subunit: glcE (F506_02330); glycolate dehydrogenase iron-sulfur subunit: glcF (F506_02335).
Hydrogen peroxide <=> Oxygen. 2 Hydrogen peroxide <=> Oxygen + 2 H2O (R00009, EC 1.11.1.6). Catalysed by catalase: F506_12865, F506_20585.
Glyoxylate + L-Glutamate <=> 2-Oxoglutarate + Glycine. Glycine + 2-Oxoglutarate <=> Glyoxylate + L-Glutamate (R00372, EC 2.6.1.44, 2.6.1.-). Catalysed by alanine-glyoxylate transaminase / serine-glyoxylate transaminase / serine-pyruvate transaminase: F506_15510; 2-aminoadipate transaminase: F506_08210, F506_17675.
Glycine <=> L-Serine. 5,10-Methylenetetrahydrofolate + Glycine + H2O <=> Tetrahydrofolate + L-Serine (R00945, EC 2.1.2.1). Catalysed by glycine hydroxymethyltransferase: glyA (F506_21125).
L-Serine + Glyoxylate <=> Hydroxypyruvate + Glycine (R00588, EC 2.6.1.45). Catalysed by alanine-glyoxylate transaminase / serine-glyoxylate transaminase / serine-pyruvate transaminase: F506_15510.
Hydroxypyruvate <=> D-Glycerate. D-Glycerate + NAD+ <=> Hydroxypyruvate + NADH + H+ (R01388, EC 1.1.1.81). Catalysed by glyoxylate/hydroxypyruvate/2-ketogluconate reductase: F506_14555, F506_17185.
Hydroxypyruvate <=> D-Glycerate. D-Glycerate + NADP+ <=> Hydroxypyruvate + NADPH + H+ (R01392, EC 1.1.1.79, 1.1.1.81). Catalysed by glyoxylate/hydroxypyruvate/2-ketogluconate reductase: F506_14555, F506_17185.
Glycine <=> Ammonia. Glycine + Tetrahydrofolate + NAD+ <=> 5,10-Methylenetetrahydrofolate + Ammonia + CO2 + NADH + H+ (R01221, EC 1.4.1.27). Catalysed by dihydrolipoyl dehydrogenase: F506_04005, F506_08280, F506_10845; glycine cleavage system H protein: F506_13410.
Demethylmenaquinol <=> Menaquinol. Demethylmenaquinol + S-Adenosyl-L-methionine <=> Menaquinol + S-Adenosyl-L-homocysteine (R09736, EC 2.1.1.163). Catalysed by demethylmenaquinone methyltransferase / 2-methoxy-6-polyprenyl-1,4-benzoquinol methylase: F506_01890.
D-Fructose 6-phosphate <=> D-Mannose 6-phosphate. D-Mannose 6-phosphate <=> D-Fructose 6-phosphate (R00772, EC 5.3.1.8). Catalysed by mannose-1-phosphate guanylyltransferase / mannose-6-phosphate isomerase: cpsB (F506_20990).
D-Mannose 6-phosphate <=> D-Mannose 1-phosphate (R01818, EC 5.4.2.8). Catalysed by phosphomannomutase / phosphoglucomutase: F506_01325.
D-Mannose 1-phosphate <=> GDP-mannose. GTP + D-Mannose 1-phosphate <=> Diphosphate + GDP-mannose (R00885, EC 2.7.7.13). Catalysed by mannose-1-phosphate guanylyltransferase / mannose-6-phosphate isomerase: cpsB.
L-Galactose <=> L-Galactono-1,4-lactone. L-Galactose + NAD+ <=> L-Galactono-1,4-lactone + NADH + H+ (R07675, EC 1.1.1.122). Catalysed by D-threo-aldose 1-dehydrogenase: F506_17965.
Uroporphyrinogen III <=> Precorrin 2. 2 S-Adenosyl-L-methionine + Uroporphyrinogen III <=> 2 S-Adenosyl-L-homocysteine + Precorrin 2 (R03194, EC 2.1.1.107). Catalysed by uroporphyrin-III C-methyltransferase: F506_15105; uroporphyrin-III C-methyltransferase: F506_09185.
Anthraniloyl-CoA <=> 2-Methylquinolin-4-ol. Anthraniloyl-CoA + 2 Malonyl-CoA <=> 2-Methylquinolin-4-ol + 3 CO2 + 3 CoA (R12049, EC 2.3.1.-). Catalysed by acyl carrier protein: F506_09345, F506_17375, F506_17380.
Indoleglycerol phosphate <=> Indole. Indoleglycerol phosphate <=> Indole + D-Glyceraldehyde 3-phosphate (R02340, EC 4.2.1.20). Catalysed by tryptophan synthase alpha chain: F506_08665; tryptophan synthase beta chain: F506_08660.
L-Methionine <=> S-Adenosyl-L-methionine. Orthophosphate + Diphosphate + S-Adenosyl-L-methionine <=> ATP + L-Methionine + H2O (R00177, EC 2.5.1.6). Catalysed by S-adenosylmethionine synthetase: F506_02960.
L-Serine <=> O-Acetyl-L-serine. L-Serine + Acetyl-CoA <=> O-Acetyl-L-serine + CoA (R00586, EC 2.3.1.30). Catalysed by serine O-acetyltransferase: F506_11030.
Prephenate <=> L-Arogenate. Oxaloacetate + L-Arogenate <=> L-Aspartate + Prephenate (R01731, EC 2.6.1.57). Catalysed by aromatic-amino-acid transaminase: F506_10105.
L-Arogenate <=> L-Phenylalanine. L-Arogenate <=> L-Phenylalanine + H2O + CO2 (R00691, EC 4.2.1.51, 4.2.1.91). Catalysed by cyclohexadienyl dehydratase: F506_03795; chorismate mutase / prephenate dehydratase: F506_21055.
L-Glutamate + L-Cysteine => gamma-L-Glutamyl-L-cysteine. ATP + L-Glutamate + L-Cysteine <=> ADP + Orthophosphate + gamma-L-Glutamyl-L-cysteine (R00894, EC 6.3.2.2). Catalysed by glutamate---cysteine ligase: F506_08205, F506_21805.

Name of this pathway: Biosynthesis of secondary metabolites - Herbaspirillum hiltneri
KEGG pathway hht01110
Class: Pathway map
